Alternate Carbon Metabolism in Escherichia coli (genome 562.58133)
Subsystem of BiGGr 562_58133, a genome-scale metabolic model of Escherichia coli (genome 562.58133). It holds 208 reactions and 194 genes.
The model file names no subsystems; reactions are grouped by the subsystem or pathway that their identifiers have in BiGG, VMH, KEGG or MetaCyc, so a group may be only a fragment of its pathway.

1. phosphopentomutase, EC 5.4.2, 5.4.2.2, 5.4.2.7
   alpha-D-ribose 1-phosphate(2-) <=> D-ribofuranose 5-phosphate(2-)  (cytosol)
   Genes: ODIAKINP_04173

2. ribose 5-phosphate phosphatase
   H2O + D-ribofuranose 5-phosphate(2-) => phosphate + D-ribofuranose  (cytosol)
   Genes: ODIAKINP_03325 or ODIAKINP_01241 or ODIAKINP_03493 or ODIAKINP_01705 or ODIAKINP_00006

3. ribokinase, EC 2.7.1.15
   ATP(4-) + D-ribofuranose => ADP(3-) + hydron + D-ribofuranose 5-phosphate(2-)  (cytosol)
   Genes: ODIAKINP_04933

4. Propionate kinase, EC 2.7.2.15
   ADP(3-) + propanoyl phosphate(2-) <=> ATP(4-) + propionate  (cytosol)
   Genes: ODIAKINP_00671

5. xylulokinase, EC 2.7.1.17
   ATP(4-) + D-xylulose => ADP(3-) + hydron + D-xylulose 5-phosphate(2-)  (cytosol)
   Genes: ODIAKINP_04084 or ODIAKINP_00220

6. galactokinase, EC 2.7.1.6
   ATP(4-) + alpha-D-galactose <=> ADP(3-) + alpha-D-galactose 1-phosphate(2-) + hydron  (cytosol)
   Genes: ODIAKINP_03394

7. UDPglucose--hexose-1-phosphate uridylyltransferase, EC 2.7.7.12
   alpha-D-galactose 1-phosphate(2-) + UDP-alpha-D-glucose(2-) <=> D-glucopyranose 1-phosphate(2-) + UDP-alpha-D-galactose(2-)  (cytosol)
   Genes: ODIAKINP_03393

8. phosphoglucomutase, EC 5.4.2.2, 5.4.2.5, 5.4.2.8
   D-glucopyranose 1-phosphate(2-) <=> D-glucopyranose 6-phosphate(2-)  (cytosol)
   Genes: ODIAKINP_01241 or ODIAKINP_03480 or ODIAKINP_02795

9. alpha,alpha-trehalose-phosphate synthase (UDP-forming), EC 2.4.1.15
   D-glucopyranose 6-phosphate(2-) + UDP-alpha-D-glucose(2-) => hydron + alpha,alpha-trehalose 6-phosphate(2-) + UDP(3-)  (cytosol)
   Genes: ODIAKINP_02180

10. Cinnamate dioxygenase, EC 1.14.12.19
   trans-cinnamate + hydron + NADH(2-) + dioxygen => (E)-3-[(5S,6R)-5,6-dihydroxycyclohexa-1,3-dienyl]acrylate + NAD(1-)  (cytosol)
   Genes: ODIAKINP_01371 and ODIAKINP_01375 and ODIAKINP_01373 and ODIAKINP_01374

11. 2,3-dihydroxycinnamate dehydrogenase, EC 1.3.1.87
   (E)-3-[(5S,6R)-5,6-dihydroxycyclohexa-1,3-dienyl]acrylate + NAD(1-) => trans-caffeate + hydron + NADH(2-)  (cytosol)
   Genes: ODIAKINP_01372

12. 2,3-dihydroxycinnamate 1,2-dioxygenase, EC 1.13.11.16
   trans-caffeate + dioxygen => hydron + 2-hydroxy-6-oxonona-2,4,7-trienedioate  (cytosol)
   Genes: ODIAKINP_03817

13. lacaldehyde reductase (S-propane-1,2-diol forming), EC 1.1.1.77
   hydron + (S)-lactaldehyde + NADH(2-) <=> (S)-propane-1,2-diol + NAD(1-)  (cytosol)
   Genes: ODIAKINP_01131

14. aldehyde dehydrogenase (butanal, NAD)
   butanal + H2O + NAD(1-) => butyrate + 2 hydron + NADH(2-)  (cytosol)

15. Acetyl-CoA:butyrate-CoA transferase, EC 2.8.3.8
   acetyl-CoA(4-) + butyrate => acetate + butyryl-CoA(4-)  (cytosol)
   Genes: ODIAKINP_01780 and ODIAKINP_01781

16. alcohol dehydrogenase (glycerol), EC 1.1.1.21, 1.1.1.72
   D-glyceraldehyde + hydron + NADH(2-) <=> glycerol + NAD(1-)  (cytosol)
   Genes: ODIAKINP_02623 or ODIAKINP_02885

17. glycerol kinase, EC 2.7.1.30
   ATP(4-) + glycerol => ADP(3-) + sn-glycerol 3-phosphate(2-) + hydron  (cytosol)
   Genes: ODIAKINP_04737

18. glycerol-3-phosphatase, EC 3.1.3.2, 3.1.3.21
   sn-glycerol 3-phosphate(2-) + H2O => glycerol + phosphate  (cytosol)
   Genes: ODIAKINP_03325 or ODIAKINP_03493

19. Glycerol dehydrogenase, EC 1.1.1.6
   glycerol + NAD(1-) => dihydroxyacetone + hydron + NADH(2-)  (cytosol)
   Genes: ODIAKINP_04710

20. Dihydroxyacetone phosphotransferase, EC 2.7.1.121
   dihydroxyacetone + phosphonatoenolpyruvate => glycerone phosphate(2-) + pyruvate  (cytosol)
   Genes: ODIAKINP_02963 and ODIAKINP_02965 and ODIAKINP_01547 and ODIAKINP_01548 and ODIAKINP_02964

21. Rhamnulose-1-phosphate aldolase, EC 4.1.2.19
   L-rhamnulose 1-phosphate(2-) <=> glycerone phosphate(2-) + (S)-lactaldehyde  (cytosol)
   Genes: ODIAKINP_04761

22. Tagatose-bisphosphate aldolase, EC 4.1.2.40
   D-tagatofuranose 1,6-bisphosphate(4-) <=> glycerone phosphate(2-) + glyceraldehyde 3-phosphate(2-)  (cytosol)
   Genes: (ODIAKINP_00654 and ODIAKINP_00647) or (ODIAKINP_01907 and ODIAKINP_01906)

23. glycerol-3-phosphate dehydrogenase (NADP), EC 1.1.1.94
   sn-glycerol 3-phosphate(2-) + NADP(3-) <=> glycerone phosphate(2-) + hydron + NADPH(4-)  (cytosol)
   Genes: ODIAKINP_00165

24. L-fuculose 1-phosphate aldolase, EC 4.1.2.17
   L-fuculose 1-phosphate(2-) <=> glycerone phosphate(2-) + (S)-lactaldehyde  (cytosol)
   Genes: ODIAKINP_01130

25. alkaline phosphatase, EC 3.1.3, 3.1.3.1, 3.1.3.2
   glycerone phosphate(2-) + H2O => dihydroxyacetone + phosphate  (cytosol)
   Genes: ODIAKINP_01241

26. lactaldehyde dehydrogenase, EC 1.2.1.22
   H2O + (S)-lactaldehyde + NAD(1-) => 2 hydron + (S)-lactate + NADH(2-)  (cytosol)
   Genes: ODIAKINP_02686

27. sorbitol-6-phosphate dehydrogenase, EC 1.1.1.140
   NAD(1-) + D-glucitol 6-phosphate(2-) <=> beta-D-fructofuranose 6-phosphate(2-) + hydron + NADH(2-)  (cytosol)
   Genes: ODIAKINP_01226

28. mannose-6-phosphate isomerase, EC 5.3.1.8
   alpha-D-mannose 6-phosphate(2-) <=> beta-D-fructofuranose 6-phosphate(2-)  (cytosol)
   Genes: ODIAKINP_02465

29. mannitol-1-phosphate 5-dehydrogenase, EC 1.1.1.17
   D-mannitol 1-phosphate(2-) + NAD(1-) <=> beta-D-fructofuranose 6-phosphate(2-) + hydron + NADH(2-)  (cytosol)
   Genes: ODIAKINP_00176

30. D-fructose 6-phosphate phosphatase
   beta-D-fructofuranose 6-phosphate(2-) + H2O => beta-D-fructofuranose + phosphate  (cytosol)
   Genes: ODIAKINP_03325 or ODIAKINP_00006 or ODIAKINP_01241 or ODIAKINP_01705 or ODIAKINP_04859

31. xylose isomerase, EC 5.3.1.5
   D-glucopyranose <=> beta-D-fructofuranose  (cytosol)
   Genes: ODIAKINP_00219

32. hexokinase (D-fructose:ATP), EC 2.7.1.1, 2.7.1.4
   ATP(4-) + beta-D-fructofuranose => ADP(3-) + beta-D-fructofuranose 6-phosphate(2-) + hydron  (cytosol)
   Genes: ODIAKINP_03778

33. Allulose 6-phosphate epimerase, EC 5.1.3, 5.1.3.-
   D-psicose 6-phosphate(2-) <=> beta-D-fructofuranose 6-phosphate(2-)  (cytosol)
   Genes: ODIAKINP_04333

34. Galactitol-1-phosphate dehydrogenase, EC 1.1.1.251, 1.1.1.
   galactitol 1-phosphate(2-) + NAD(1-) <=> hydron + NADH(2-) + D-tagatopyranose 1-phosphate(2-)  (cytosol)
   Genes: ODIAKINP_01911

35. Mannonate oxidoreductase, EC 1.1.1.57
   D-mannonate + NAD(1-) <=> D-fructofuranuronate + hydron + NADH(2-)  (cytosol)
   Genes: ODIAKINP_00833 and ODIAKINP_02558

36. glucuronate isomerase (D-glucuronate), EC 5.3.1.12
   D-glucopyranuronate <=> D-fructofuranuronate  (cytosol)
   Genes: ODIAKINP_00696

37. tagaturonate reductase, EC 1.1.1.58
   D-altronate + NAD(1-) <=> hydron + NADH(2-) + D-tagaturonate  (cytosol)
   Genes: ODIAKINP_02579

38. 2-dehydro-L-gulonate reductase (NADH)
   2-dehydro-L-idonate + hydron + NADH(2-) => L-idonate + NAD(1-)  (cytosol)
   Genes: ODIAKINP_00233

39. L-idonate 5-dehydrogenase, EC 1.1.1.264, 1.1.1.366
   5-dehydro-D-gluconate + hydron + NADH(2-) <=> L-idonate + NAD(1-)  (cytosol)
   Genes: GAP

40. 2,3-dihydroxyphenylpropionate dehydrogenase, EC 1.3.1.87
   3-(cis-5,6-dihydroxycyclohexa-1,3-dienyl)propanoate + NAD(1-) => 3-(2,3-dihydroxyphenyl)propanoate + hydron + NADH(2-)  (cytosol)
   Genes: ODIAKINP_01372

41. 2,3-dihydroxypheylpropionate 1,2-dioxygenase, EC 1.13.11.16
   3-(2,3-dihydroxyphenyl)propanoate + dioxygen => hydron + 2-hydroxy-6-oxonona-2,4-dienedioate  (cytosol)
   Genes: ODIAKINP_03817

42. 2,5-diketo-D-gluconate reductase (NADPH), EC 1.1.1, 1.1.1.215
   2,5-didehydro-D-gluconate + hydron + NADPH(4-) => 5-dehydro-D-gluconate + NADP(3-)  (cytosol)
   Genes: ODIAKINP_00233

43. 5-keto-D-gluconate 5-reductase
   D-gluconate + NAD(1-) <=> 5-dehydro-D-gluconate + hydron + NADH(2-)  (cytosol)
   Genes: ODIAKINP_01082

44. L-indonate 5-dehydrogenase (NADP), EC 1.1.1.264
   5-dehydro-D-gluconate + hydron + NADPH(4-) => L-idonate + NADP(3-)  (cytosol)
   Genes: GAP

45. aldehyde dehydrogenase (acetaldehyde, NADP), EC 1.2.1.-, 1.2.1.4, 1.2.1.5
   acetaldehyde + H2O + NADP(3-) => acetate + 2 hydron + NADPH(4-)  (cytosol)
   Genes: ODIAKINP_00194 or ODIAKINP_00839 or ODIAKINP_00845 or ODIAKINP_03675 or ODIAKINP_04564

46. 2-dehydro-L-gulonate reductase (NADPH)
   2-dehydro-L-idonate + hydron + NADPH(4-) => L-idonate + NADP(3-)  (cytosol)
   Genes: ODIAKINP_00233

47. gamma-glutamyl-gamma aminobutyric acid dehydrogenase, EC 1.2.1.-
   gamma-glutamyl-gamma-aminobutyraldehyde + H2O + NADP(3-) <=> 4-(L-gamma-glutamylamino)butanoate + 2 hydron + NADPH(4-)  (cytosol)
   Genes: ODIAKINP_02812

48. gamma-glutamyl-gamma-aminobutyric acid hydrolase, EC 3.5.1.94
   4-(L-gamma-glutamylamino)butanoate + H2O => gamma-aminobutyric acid + L-glutamate(1-)  (cytosol)
   Genes: ODIAKINP_02814

49. gamma glutamyl putrescine synthase, EC 6.3.1.11
   ATP(4-) + L-glutamate(1-) + 1,4-butanediammonium => ADP(3-) + gamma-L-glutamylputrescinium(1+) + hydron + phosphate  (cytosol)
   Genes: ODIAKINP_02815

50. gamma glutamyl putrescine oxidase
   gamma-L-glutamylputrescinium(1+) + H2O + dioxygen => gamma-glutamyl-gamma-aminobutyraldehyde + hydrogen peroxide + ammonium  (cytosol)
   Genes: ODIAKINP_02811

51. Hydroxypyruvate reductase (NADPH), EC 1.1.1, 1.1.1.79, 1.1.1.81
   hydron + 3-hydroxypyruvate + NADPH(4-) => D-glycerate + NADP(3-)  (cytosol)
   Genes: ODIAKINP_03119 or ODIAKINP_00233

52. aldehyde dehydrogenase (propanal, NADP)
   H2O + NADP(3-) + propanal => 2 hydron + NADPH(4-) + propionate  (cytosol)
   Genes: ODIAKINP_00194 or ODIAKINP_04564 or ODIAKINP_00839

53. 3-keto-L-gulonate 6-phosphate decarboxylase, EC 4.1.1.85
   3-dehydro-L-gulonate 6-phosphate + hydron => CO2 + L-xylulose 5-phosphate(2-)  (cytosol)
   Genes: ODIAKINP_04494 or ODIAKINP_00203

54. L-xylulose 5-phosphate 3-epimerase, EC 5.-.-.-, 5.1.3.22
   L-xylulose 5-phosphate(2-) => L-ribulose 5-phosphate(2-)  (cytosol)
   Genes: ODIAKINP_04495 or ODIAKINP_00202

55. L-ribulose-phosphate 4-epimerase, EC 5.1.3.4
   L-ribulose 5-phosphate(2-) <=> D-xylulose 5-phosphate(2-)  (cytosol)
   Genes: ODIAKINP_04086 or ODIAKINP_04496 or ODIAKINP_00201

56. 2,3 dioxo-L-gulonate reductase, EC 1.1.1.130
   2,3-diketogulonate + hydron + NADH(2-) => 3-dehydro-L-gulonate + NAD(1-)  (cytosol)
   Genes: ODIAKINP_00209

57. 3-keto-L-gulonate kinase, EC 2.7.1.53
   3-dehydro-L-gulonate + ATP(4-) => 3-dehydro-L-gulonate 6-phosphate + ADP(3-) + hydron  (cytosol)
   Genes: ODIAKINP_00204

58. 2,5-diketo-D-gluconate reductase
   2,5-didehydro-D-gluconate + hydron + NADPH(4-) => 2-dehydro-L-idonate + NADP(3-)  (cytosol)
   Genes: ODIAKINP_00838 or ODIAKINP_03942

59. 2-Dehydro-L-gulonate reductase to gluconate (NADH)
   2-dehydro-L-idonate + hydron + NADH(2-) => D-gluconate + NAD(1-)  (cytosol)
   Genes: ODIAKINP_00233

60. ureidoglycolate dehydrogenase, EC 1.1.1.154, 1.1.1.350
   NAD(1-) + (-)-ureidoglycolate => hydron + NADH(2-) + oxalurate  (cytosol)
   Genes: ODIAKINP_03658

61. 3-(3-hydroxy-phenyl)propionate hydroxylase, EC 1.14.13.127
   3-(3-hydroxyphenyl)propanoate + hydron + NADH(2-) + dioxygen => 3-(2,3-dihydroxyphenyl)propanoate + H2O + NAD(1-)  (cytosol)
   Genes: ODIAKINP_03818

62. malate decarboxylating oxidoreductase (decarboxylating), EC 1.1.1.83
   (R)-malate(2-) + NAD(1-) => CO2 + NADH(2-) + pyruvate  (cytosol)
   Genes: ODIAKINP_02277

63. Hydroxypyruvate reductase (NADH), EC 1.1.1.26, 1.1.1.29, 1.1.1.81
   hydron + 3-hydroxypyruvate + NADH(2-) => D-glycerate + NAD(1-)  (cytosol)
   Genes: ODIAKINP_03119 or ODIAKINP_00233

64. L-galactonate oxidoreductase, EC 1.1.1.
   L-galactonate + NAD(1-) => hydron + NADH(2-) + D-tagaturonate  (cytosol)
   Genes: ODIAKINP_00832 and ODIAKINP_03457

65. Phenylpropanoate Dioxygenase, EC 1.14.12.19
   hydron + NADH(2-) + dioxygen + 3-phenylpropionate => 3-(cis-5,6-dihydroxycyclohexa-1,3-dienyl)propanoate + NAD(1-)  (cytosol)
   Genes: ODIAKINP_01371 and ODIAKINP_01375 and ODIAKINP_01373 and ODIAKINP_01374

66. 7-?-hydroxysteroid dehydrogenase
   Cholate c + NAD(1-) => 3alpha,12alpha-dihydroxy-7-oxo-5beta-cholanate + hydron + NADH(2-)  (cytosol)
   Genes: ODIAKINP_02460

67. 3-hydroxycinnamate hydroxylase, EC 1.14.13.127
   trans-3-coumarate + hydron + NADH(2-) + dioxygen => trans-caffeate + H2O + NAD(1-)  (cytosol)
   Genes: ODIAKINP_03818

68. 3-Hydroxypropanal Dehydrogenase
   3-hydroxypropanal + H2O + NAD(1-) => 3-hydroxypropionate + 2 hydron + NADH(2-)  (cytosol)
   Genes: ODIAKINP_02812

69. Propane-1,2-diol:NADP+ 1-oxidoreductase, EC 1.1.1
   hydron + (R)-lactaldehyde + NADPH(4-) => (R)-propane-1,2-diol + NADP(3-)  (cytosol)
   Genes: ODIAKINP_03839

70. 1,3-propanediol dehydrogenase
   3-hydroxypropanal + hydron + NADPH(4-) <=> propane-1,3-diol + NADP(3-)  (cytosol)
   Genes: ODIAKINP_00839

71. acrylyl-CoA reductase, EC 1.3.1.-, 1.3.1.84
   NADP(3-) + propionyl-CoA(4-) <=> hydron + NADPH(4-) + acryloyl-CoA(4-)  (cytosol)
   Genes: ODIAKINP_00542

72. 2,5-diketo-D-gluconate reductase (NADH)
   2,5-didehydro-D-gluconate + hydron + NADH(2-) => 5-dehydro-D-gluconate + NAD(1-)  (cytosol)
   Genes: ODIAKINP_00233

73. 5-dehydro-D-gluconate reductase, EC 1.1.1, 1.1.1.69
   5-dehydro-D-gluconate + hydron + NADPH(4-) => D-gluconate + NADP(3-)  (cytosol)
   Genes: GAP

74. oxepin-CoA hydrolase/ 3-oxo-5,6-dehydrosuberyl-CoA semialdehyde dehydrogenase (NADP+)
   2-oxepin-2(3H)-ylideneacetyl-CoA(4-) + 2 H2O + NADP(3-) => 3-oxo-5,6-dehydrosuberyl-CoA(5-) + 2 hydron + NADPH(4-)  (cytosol)
   Genes: GAP

75. 3-oxo-5,6-dehydrosuberyl-CoA thiolase, EC 2.3.1.223
   3-oxo-5,6-dehydrosuberyl-CoA(5-) + coenzyme A(4-) => 2,3-didehydroadipoyl-CoA(5-) + acetyl-CoA(4-)  (cytosol)
   Genes: GAP

76. 2,3-dehydroadipyl-CoA hydratase, EC 4.2.1.17
   2,3-didehydroadipoyl-CoA(5-) + H2O <=> (3S)-hydroxyadipyl-CoA(5-)  (cytosol)
   Genes: GAP

77. 3-hydroxyadipyl-CoA dehydrogenase (NAD+), EC 1.1.1.157, 1.1.1.35
   (3S)-hydroxyadipyl-CoA(5-) + NAD(1-) <=> hydron + NADH(2-) + 3-oxoadipyl-CoA(5-)  (cytosol)
   Genes: GAP

78. Oxalyl-CoA decarboxylase, EC 4.1.1.8
   hydron + oxalyl-CoA(5-) => CO2 + formyl-CoA(4-)  (cytosol)
   Genes: ODIAKINP_01590

79. Formyl-CoA Transferase, EC 2.8.3.16
   formyl-CoA(4-) + oxalate(2-) <=> formate + oxalyl-CoA(5-)  (cytosol)
   Genes: ODIAKINP_01589

80. 2-Dehydro-L-gulonate reductase to gluconate (NADPH)
   2-dehydro-L-idonate + hydron + NADPH(4-) => D-gluconate + NADP(3-)  (cytosol)
   Genes: ODIAKINP_00233

81. NADPH-dependent curcumin reductase
   curcumin + hydron + NADPH(4-) => dihydrocurcumin + NADP(3-)  (cytosol)
   Genes: ODIAKINP_02654

82. NADPH-dependent dihydrocurcumin reductase
   dihydrocurcumin + hydron + NADPH(4-) => NADP(3-) + tetrahydrocurcumin  (cytosol)
   Genes: ODIAKINP_02654

83. 3-sulfolactaldehyde reductase
   hydron + NADH(2-) + 3-sulfolactaldehyde(1-) => 3-sulfopropanediol(1-) + NAD(1-)  (cytosol)
   Genes: ODIAKINP_04785

84. aldehyde dehydrogenase (phenylacetaldehyde, NAD), EC 1.2.1.39, 1.2.1.5
   H2O + NAD(1-) + phenylacetaldehyde <=> 2 hydron + NADH(2-) + phenylacetate  (cytosol)
   Genes: GAP

85. myo-Inositol:oxygen oxidoreductase, EC 1.13.99.1
   myo-inositol + dioxygen <=> D-glucopyranuronate + H2O + hydron  (cytosol)
   Genes: ODIAKINP_00317

86. lacaldehyde reductase (S-propane-1,2-diol forming)
   hydron + (S)-lactaldehyde + NADPH(4-) => (S)-propane-1,2-diol + NADP(3-)  (cytosol)
   Genes: ODIAKINP_03839

87. Methylmalonyl-CoA decarboxylase, EC 4.1.1.41, 4.1.1.9
   hydron + (S)-methylmalonyl-CoA(5-) => CO2 + propionyl-CoA(4-)  (cytosol)
   Genes: GAP

88. Phosphate acetyltransferase, EC 2.3.1.222, 2.3.1.8
   phosphate + propionyl-CoA(4-) => coenzyme A(4-) + propanoyl phosphate(2-)  (cytosol)
   Genes: ODIAKINP_01701

89. acetate-CoA ligase (ADP-forming), EC 6.2.1.13
   ATP(4-) + coenzyme A(4-) + propionate => ADP(3-) + phosphate + propionyl-CoA(4-)  (cytosol)
   Genes: ODIAKINP_04315 or ODIAKINP_03830

90. 2-methylcitrate synthase, EC 2.3.3.5
   H2O + oxaloacetate(2-) + propionyl-CoA(4-) => 2-methylcitrate(3-) + coenzyme A(4-) + hydron  (cytosol)
   Genes: ODIAKINP_03832

91. 2-methylcitrate dehydratase, EC 4.2.1.79
   2-methylcitrate(3-) => (Z)-but-2-ene-1,2,3-tricarboxylate + H2O  (cytosol)
   Genes: ODIAKINP_03831

92. 2-methylisocitrate dehydratase, EC 4.2.1.99
   (Z)-but-2-ene-1,2,3-tricarboxylate + H2O <=> (2S,3R)-3-hydroxybutane-1,2,3-tricarboxylate  (cytosol)
   Genes: ODIAKINP_04033

93. methylisocitrate lyase, EC 4.1.3.30
   (2S,3R)-3-hydroxybutane-1,2,3-tricarboxylate <=> pyruvate + succinate(2-)  (cytosol)
   Genes: ODIAKINP_03833

94. 2-dehydro-3-deoxy-6-phosphogalactonate aldolase, EC 4.1.2.21, 4.1.2.55
   6-phosphonato-2-dehydro-3-deoxy-D-galactate(3-) <=> glyceraldehyde 3-phosphate(2-) + pyruvate  (cytosol)
   Genes: ODIAKINP_00010

95. Glyceraldehyde-3-phosphate phosphatase
   glyceraldehyde 3-phosphate(2-) + H2O => D-glyceraldehyde + phosphate  (cytosol)
   Genes: ODIAKINP_02349

96. 2-keto-3-deoxy-L-rhamnonate aldolase
   2-dehydro-3-deoxy-L-rhamnonate <=> (S)-lactaldehyde + pyruvate  (cytosol)
   Genes: ODIAKINP_01753

97. 2-dehydro-3-deoxy-D-arabinonate Aldolase
   2-dehydro-3-deoxy-D-arabinonate <=> (Z)-1,2-ethenediol + pyruvate  (cytosol)
   Genes: GAP

98. Propanoyl-CoA: succinate CoA-transferase, EC 2.8.3.1
   propionyl-CoA(4-) + succinate(2-) => propionate + succinyl-CoA(5-)  (cytosol)
   Genes: GAP

99. Methylmalonyl-CoA mutase
   succinyl-CoA(5-) => (S)-methylmalonyl-CoA(5-)  (cytosol)
   Genes: ODIAKINP_00987

100. maltose O-acetyltransferase, EC 2.3.1.79
   acetyl-CoA(4-) + maltose <=> 1-O-acetylmaltose + coenzyme A(4-)  (cytosol)
   Genes: ODIAKINP_03714

101. D-glucose O-acetyltransferase, EC 2.3.1.79
   acetyl-CoA(4-) + D-glucopyranose <=> 6-O-acetyl-beta-D-glucose + coenzyme A(4-)  (cytosol)
   Genes: ODIAKINP_03714

102. 2-Oxobutanoate formate lyase, EC 2.3.1, 2.3.1.54
   2-oxobutanoate + coenzyme A(4-) => formate + propionyl-CoA(4-)  (cytosol)
   Genes: (ODIAKINP_03239 and ODIAKINP_03238 and ODIAKINP_01334) or (ODIAKINP_03239 and ODIAKINP_03238) or (ODIAKINP_03239 and ODIAKINP_00672)

103. phenylacetate-CoA ligase, EC 6.2.1.30
   ATP(4-) + coenzyme A(4-) + phenylacetate => adenosine 5'-monophosphate(2-) + phenylacetyl-CoA(4-) + diphosphate(3-)  (cytosol)
   Genes: GAP

104. phenylacetyl-CoA thioesterase
   H2O + phenylacetyl-CoA(4-) => coenzyme A(4-) + hydron + phenylacetate  (cytosol)
   Genes: GAP

105. ring 1,2-phenylacetyl-CoA epoxidase (NADPH)
   hydron + NADPH(4-) + dioxygen + phenylacetyl-CoA(4-) => H2O + NADP(3-) + 2-(1,2-epoxy-1,2-dihydrophenyl)acetyl-CoA(4-)  (cytosol)
   Genes: GAP

106. ring 1,2-epoxyphenylacetyl-CoA isomerase (oxepin-CoA forming)
   2-(1,2-epoxy-1,2-dihydrophenyl)acetyl-CoA(4-) <=> 2-oxepin-2(3H)-ylideneacetyl-CoA(4-)  (cytosol)
   Genes: GAP

107. acetyl-CoA:acetoacetyl-CoA transferase, EC 2.8.3.8, 2.8.3.9
   acetoacetate + acetyl-CoA(4-) => acetoacetyl-CoA(4-) + acetate  (cytosol)
   Genes: (ODIAKINP_01780 and ODIAKINP_01781) or ODIAKINP_02382

108. Acetyl-CoA:hexanoate-CoA transferase, EC 2.8.3.8
   acetyl-CoA(4-) + hexanoate => acetate + hexanoyl-CoA(4-)  (cytosol)
   Genes: ODIAKINP_01780 and ODIAKINP_01781

109. glucuronate isomerase (D-galacturonate), EC 5.3.1.12
   aldehydo-D-galacturonate <=> D-tagaturonate  (cytosol)
   Genes: ODIAKINP_00696

110. 2-hydroxy-6-ketonona-2,4-dienedioic acid hydrolase, EC 3.7.1.14
   H2O + 2-hydroxy-6-oxonona-2,4-dienedioate => hydron + 2-oxopent-4-enoate + succinate(2-)  (cytosol)
   Genes: ODIAKINP_03816

111. 2-oxopent-4-enoate hydratase, EC 4.2.1.80
   H2O + 2-oxopent-4-enoate => (S)-4-hydroxy-2-oxopentanoate  (cytosol)
   Genes: ODIAKINP_03815

112. 4-hydroxy-2-oxopentanoate aldolase, EC 4.1.2, 4.1.2.n4, 4.1.3.39
   (S)-4-hydroxy-2-oxopentanoate => acetaldehyde + pyruvate  (cytosol)
   Genes: ODIAKINP_03813

113. 2-hydroxy-6-ketononotrienedioate hydrolase, EC 3.7.1.14
   H2O + 2-hydroxy-6-oxonona-2,4,7-trienedioate => fumarate(2-) + hydron + 2-oxopent-4-enoate  (cytosol)
   Genes: ODIAKINP_03816

114. trehalose-6-phosphate hydrolase, EC 3.2.1.122, 3.2.1.93
   H2O + alpha,alpha-trehalose 6-phosphate(2-) => D-glucopyranose 6-phosphate(2-) + D-glucopyranose  (cytosol)
   Genes: ODIAKINP_04541

115. Fructoselysine phosphate deglycase
   fructoselysine 6-phosphate(1-) + H2O <=> D-glucopyranose 6-phosphate(2-) + L-lysinium(1+)  (cytosol)
   Genes: GAP

116. trehalose-phosphatase, EC 3.1.3.12
   H2O + alpha,alpha-trehalose 6-phosphate(2-) => phosphate + alpha,alpha-trehalose  (cytosol)
   Genes: ODIAKINP_02179

117. alpha,alpha-trehalase, EC 3.2.1.28
   H2O + alpha,alpha-trehalose => 2 D-glucopyranose  (cytosol)
   Genes: ODIAKINP_00275

118. UDPglucose 4-epimerase, EC 5.1.3.2
   UDP-alpha-D-glucose(2-) <=> UDP-alpha-D-galactose(2-)  (cytosol)
   Genes: ODIAKINP_03392

119. hexokinase (D-mannose:ATP), EC 2.7.1.1, 2.7.1.7
   ATP(4-) + D-mannopyranose => ADP(3-) + hydron + alpha-D-mannose 6-phosphate(2-)  (cytosol)

120. phosphomannomutase, EC 5.4.2.8
   alpha-D-mannose 1-phosphate(2-) <=> alpha-D-mannose 6-phosphate(2-)  (cytosol)
   Genes: ODIAKINP_01952

121. mannose 6-phosphate phosphatase
   H2O + alpha-D-mannose 6-phosphate(2-) => D-mannopyranose + phosphate  (cytosol)
   Genes: ODIAKINP_03325 or ODIAKINP_02349 or ODIAKINP_00006 or ODIAKINP_04859

122. L-ribulokinase (L-ribulose), EC 2.7.1.16
   ATP(4-) + L-ribulose => ADP(3-) + hydron + L-ribulose 5-phosphate(2-)  (cytosol)
   Genes: ODIAKINP_04084

123. 2-dehydro-3-deoxygluconokinase, EC 2.7.1.178, 2.7.1.45
   2-dehydro-3-deoxy-D-gluconate + ATP(4-) => 2-dehydro-3-deoxy-6-phosphonato-D-gluconate(3-) + ADP(3-) + hydron  (cytosol)
   Genes: ODIAKINP_00268

124. fructose-1-phosphate kinase, EC 2.7.1.56
   ATP(4-) + beta-D-fructofuranose 1-phosphate(2-) => ADP(3-) + beta-D-fructofuranose 1,6-bisphosphate(4-) + hydron  (cytosol)
   Genes: ODIAKINP_01834

125. L-fuculokinase, EC 2.7.1.51
   ATP(4-) + L-fuculose => ADP(3-) + L-fuculose 1-phosphate(2-) + hydron  (cytosol)
   Genes: ODIAKINP_01127

126. N-acetyl-D-mannosamine kinase, EC 2.7.1.60
   N-acetyl-D-mannosamine + ATP(4-) => N-acetyl-D-mannopyranosamine 6-phosphate(2-) + ADP(3-) + hydron  (cytosol)
   Genes: ODIAKINP_00572

127. N-acetylmannosamine 6-phosphate epimerase, EC 5.1.3.9
   N-acetyl-D-mannopyranosamine 6-phosphate(2-) <=> N-acetyl-D-glucosamine 6-phosphate(2-)  (cytosol)
   Genes: ODIAKINP_00571

128. N-acetylglucosamine-6-phosphate deacetylase, EC 3.5.1.25
   N-acetyl-D-glucosamine 6-phosphate(2-) + H2O => acetate + alpha-D-glucosamine 6-phosphate(1-)  (cytosol)
   Genes: ODIAKINP_03491

129. glucosamine-6-phosphate deaminase, EC 3.5.99.6
   alpha-D-glucosamine 6-phosphate(1-) + H2O => beta-D-fructofuranose 6-phosphate(2-) + ammonium  (cytosol)
   Genes: ODIAKINP_03490

130. 2-dehydro-3-deoxygalactonokinase, EC 2.7.1.178, 2.7.1.58
   2-dehydro-3-deoxy-D-galactonate + ATP(4-) => 6-phosphonato-2-dehydro-3-deoxy-D-galactate(3-) + ADP(3-) + hydron  (cytosol)
   Genes: ODIAKINP_04840

131. ribose 1-phosphokinase
   ATP(4-) + alpha-D-ribose 1-phosphate(2-) => ADP(3-) + hydron + alpha-D-ribose 1,5-bisphosphate(4-)  (cytosol)

132. ribose-1,5-bisphosphokinase, EC 2.7.4.23
   ATP(4-) + alpha-D-ribose 1,5-bisphosphate(4-) => ADP(3-) + 5-O-phosphonato-alpha-D-ribofuranosyl diphosphate(5-)  (cytosol)
   Genes: ODIAKINP_04343

133. Allose kinase, EC 2.7.1.55
   aldehydo-D-allose + ATP(4-) => ADP(3-) + D-allose 6-phosphate(2-) + hydron  (cytosol)
   Genes: ODIAKINP_04332

134. Allose 6-phosphate isomerase, EC 5.3.1.6
   D-allose 6-phosphate(2-) <=> D-psicose 6-phosphate(2-)  (cytosol)
   Genes: ODIAKINP_04339

135. rhamnulokinase, EC 2.7.1.5
   ATP(4-) + L-rhamnulose => ADP(3-) + hydron + L-rhamnulose 1-phosphate(2-)  (cytosol)
   Genes: ODIAKINP_04759

136. L-xylulokinase, EC 2.7.1.53
   ATP(4-) + L-xylulose => ADP(3-) + hydron + L-xylulose 5-phosphate(2-)  (cytosol)
   Genes: ODIAKINP_04084 or ODIAKINP_00204

137. 6-deoxy-6-sulfofructose kinase
   ATP(4-) + 6-deoxy-6-sulfo-D-fructofuranose(1-) => ADP(3-) + hydron + 6-deoxy-6-sulfo-D-fructofuranose 1-phosphate(3-)  (cytosol)
   Genes: ODIAKINP_04784

138. 6-deoxy-6-sulfofructose-1-phosphate aldolase
   6-deoxy-6-sulfo-D-fructofuranose 1-phosphate(3-) => glycerone phosphate(2-) + 3-sulfolactaldehyde(1-)  (cytosol)
   Genes: ODIAKINP_04786

139. ?-D-ribose 1-methylphosphonate 5-triphosphate synthase
   ATP(4-) + methylphosphonate(1-) => adenine + alpha-D-ribose 1-methylphosphonate 5-triphosphate(5-)  (cytosol)
   Genes: ODIAKINP_04345 and ODIAKINP_04349 and ODIAKINP_04348 and ODIAKINP_04350

140. RPnTP hydrolase
   H2O + alpha-D-ribose 1-methylphosphonate 5-triphosphate(5-) => hydron + diphosphate(3-) + alpha-D-ribose 1-methylphosphonate 5-phosphate(3-)  (cytosol)
   Genes: ODIAKINP_04344

141. carbon-phosphorous lyase
   alpha-D-ribose 1-methylphosphonate 5-phosphate(3-) => methane + 5-phosphonato-alpha-D-ribose cyclic-1,2-phosphate(3-)  (cytosol)
   Genes: ODIAKINP_04347

142. 5-phospho-?-D-ribosyl 1,2-cyclic phosphate phosphodiesterase
   H2O + 5-phosphonato-alpha-D-ribose cyclic-1,2-phosphate(3-) => hydron + alpha-D-ribose 1,5-bisphosphate(4-)  (cytosol)
   Genes: ODIAKINP_04341

143. Fructoselysine Kinase
   ATP(4-) + fructosyllysine(1+) => ADP(3-) + fructoselysine 6-phosphate(1-) + hydron  (cytosol)
   Genes: GAP

144. arabinose-5-phosphate isomerase, EC 5.3.1.13
   D-ribulose 5-phosphate(2-) <=> aldehydo-D-arabinose 5-phosphate(2-)  (cytosol)
   Genes: ODIAKINP_00591 or ODIAKINP_01223 or (ODIAKINP_00910 and ODIAKINP_01112)

145. L-rhamnose isomerase, EC 5.3.1.14
   L-rhamnopyranose <=> L-rhamnulose  (cytosol)
   Genes: ODIAKINP_04760

146. L(+)-tartrate dehydratase, EC 4.2.1.32
   L-tartrate(2-) => H2O + oxaloacetate(2-)  (cytosol)
   Genes: ODIAKINP_00782 and ODIAKINP_00783

147. D-mannonate hydrolyase, EC 4.2.1.8
   D-mannonate => 2-dehydro-3-deoxy-D-gluconate + H2O  (cytosol)
   Genes: ODIAKINP_04234

148. altronate hydrolase, EC 4.2.1.7
   D-altronate => 2-dehydro-3-deoxy-D-gluconate + H2O  (cytosol)
   Genes: ODIAKINP_03454 and ODIAKINP_03455

149. b-galactosidase, EC 3.2.1.108, 3.2.1.23
   H2O + lactose => alpha-D-galactose + D-glucopyranose  (cytosol)
   Genes: ODIAKINP_03821

150. xylose isomerase, EC 5.3.1.5
   D-xylopyranose <=> D-xylulose  (cytosol)
   Genes: ODIAKINP_00219

151. Phosphoglycolate phosphatase, EC 3.1.3.18
   2-phosphonatoglycolate(3-) + H2O => glycolate + phosphate  (cytosol)
   Genes: ODIAKINP_00418

152. Glycolate oxidase
   glycolate + ubiquinone-8 => glyoxylate + ubiquinol-8  (cytosol)
   Genes: ODIAKINP_00875 and ODIAKINP_00876 and ODIAKINP_00877

153. Glycolate oxidase
   glycolate + menaquinone-8 => glyoxylate + menaquinol-8  (cytosol)
   Genes: ODIAKINP_00875 and ODIAKINP_00876 and ODIAKINP_00877

154. Glycolate oxidase
   2-demethylmenaquinone-8 + glycolate => 2-demethylmenaquinol-8 + glyoxylate  (cytosol)
   Genes: ODIAKINP_00875 and ODIAKINP_00876 and ODIAKINP_00877

155. adenosine hydrolase, EC 3.2.2.1, 3.2.2.7, 3.2.2.8
   adenosine + H2O => adenine + D-ribofuranose  (cytosol)
   Genes: ODIAKINP_04118

156. L-arabinose isomerase, EC 5.3.1.4, 5.3.1.5
   aldehydo-L-arabinose <=> L-ribulose  (cytosol)
   Genes: ODIAKINP_04085

157. L-fucose isomerase, EC 5.3.1.3
   alpha-L-fucose <=> L-fuculose  (cytosol)
   Genes: ODIAKINP_01128

158. N-acetylmuramate 6-phosphate hydrolase, EC 4.2.1.126
   N-acetyl-beta-muramate 6-phosphate + H2O => N-acetyl-D-glucosamine 6-phosphate(2-) + (R)-lactate  (cytosol)
   Genes: ODIAKINP_01534

159. Cytidine hydrolase, EC 3.2.2.3, 3.2.2.8
   cytidine + H2O => cytosine + D-ribofuranose  (cytosol)
   Genes: ODIAKINP_01840 or ODIAKINP_03520 or ODIAKINP_04118

160. Taurine dioxygenase, EC 1.14.11.17
   2-oxoglutarate(2-) + dioxygen + taurine => ammonioacetaldehyde + CO2 + hydron + sulfite + succinate(2-)  (cytosol)
   Genes: ODIAKINP_03801

161. phosphopentomutase 2 (deoxyribose), EC 5.4.2.7
   2-deoxy-alpha-D-ribose 1-phosphate(2-) <=> 2-deoxy-D-ribofuranose 5-phosphate(2-)  (cytosol)
   Genes: ODIAKINP_04173

162. deoxyribose-phosphate aldolase, EC 4.1.2.4
   2-deoxy-D-ribofuranose 5-phosphate(2-) => acetaldehyde + glyceraldehyde 3-phosphate(2-)  (cytosol)
   Genes: ODIAKINP_04175

163. N-Acetylneuraminate lyase, EC 4.1.3.3
   N-acetyl-beta-neuraminate => N-acetyl-D-mannosamine + pyruvate  (cytosol)
   Genes: ODIAKINP_00569

164. glucarate dehydratase, EC 4.2.1.40
   D-glucarate(2-) => 5-dehydro-4-deoxy-D-glucarate(2-) + H2O  (cytosol)
   Genes: ODIAKINP_01142 or ODIAKINP_01143

165. 5-dehydro-4-deoxyglucarate aldolase, EC 4.1.2.20
   5-dehydro-4-deoxy-D-glucarate(2-) => 2-hydroxy-3-oxopropanoate + pyruvate  (cytosol)
   Genes: ODIAKINP_00661

166. hydroxypyruvate isomerase, EC 5.3.1.22
   3-hydroxypyruvate <=> 2-hydroxy-3-oxopropanoate  (cytosol)
   Genes: ODIAKINP_03666

167. Arbutin 6-phosphate glucohydrolase, EC 3.2.1.86
   arbutin 6-phosphate(2-) + H2O => D-glucopyranose 6-phosphate(2-) + hydroquinone  (cytosol)
   Genes: ODIAKINP_01001 or ODIAKINP_01215

168. Phytase (periplasm)
   6 H2O + myo-inositol hexakisphosphate(12-) => myo-inositol + 6 phosphate  (periplasm)
   Genes: ODIAKINP_03159

169. alpha,alpha-trehalase (periplasm), EC 3.2.1.28
   H2O + alpha,alpha-trehalose => 2 D-glucopyranose  (periplasm)
   Genes: ODIAKINP_02966

170. Lyxose isomerase, EC 5.3.1.-
   L-lyxopyranose => L-xylulose  (cytosol)
   Genes: ODIAKINP_04760

171. aldose-1-epimerase, EC 5.1.3.3
   beta-D-galactose => alpha-D-galactose  (periplasm)
   Genes: ODIAKINP_03395

172. UDPgalactose pyrophosphohydrolase, EC 3.6.1.45
   H2O + UDP-alpha-D-galactose(2-) => alpha-D-galactose 1-phosphate(2-) + 2 hydron + uridine 5'-monophosphate(2-)  (periplasm)
   Genes: ODIAKINP_03693

173. D-galactose 1-phosphatase, EC 3.1.3.94
   alpha-D-galactose 1-phosphate(2-) + H2O => alpha-D-galactose + phosphate  (periplasm)
   Genes: ODIAKINP_03146

174. UDP-N-acetyl-D-glucosamine pyrophosphohydrolase (periplasm), EC 3.6.1.45
   H2O + UDP-N-acetyl-alpha-D-glucosamine(2-) => N-acetyl-alpha-D-glucosamine 1-phosphate(2-) + 2 hydron + uridine 5'-monophosphate(2-)  (periplasm)
   Genes: ODIAKINP_03693

175. N-acetyl-D-glucosamine 1-phosphatase (periplasm), EC 3.1.3.10
   N-acetyl-alpha-D-glucosamine 1-phosphate(2-) + H2O => N-acetyl-D-glucosamine + phosphate  (periplasm)

176. UDP-N-acetyl-D-galactosamine pyrophosphohydrolase (periplasm), EC 3.6.1.45
   H2O + UDP-N-acetyl-alpha-D-galactosamine(2-) => N-acetyl-alpha-D-galactosamine 1-phosphate(2-) + 2 hydron + uridine 5'-monophosphate(2-)  (periplasm)
   Genes: ODIAKINP_03693

177. N-acetyl-D-galactosamine 1-phosphatase (periplasm), EC 3.1.3.10
   N-acetyl-alpha-D-galactosamine 1-phosphate(2-) + H2O => N-acetyl-alpha-D-galactosamine + phosphate  (periplasm)

178. UDP-D-glucuronate pyrophosphohydrolase (periplasm)
   H2O + UDP-alpha-D-glucuronate(3-) => 1-phosphonato-alpha-D-glucuronate(3-) + 2 hydron + uridine 5'-monophosphate(2-)  (periplasm)
   Genes: ODIAKINP_03693

179. Glucuronate 1-phosphate phosphatase (periplasm)
   1-phosphonato-alpha-D-glucuronate(3-) + H2O => D-glucopyranuronate + phosphate  (periplasm)

180. b-galactosidase, EC 3.2.1.108, 3.2.1.23
   H2O + lactose => alpha-D-galactose + D-glucopyranose  (periplasm)
   Genes: ODIAKINP_01869

181. L-fucose isomerase, EC 5.3.1.3
   D-arabinopyranose <=> D-ribulose  (cytosol)
   Genes: ODIAKINP_01128

182. ribose 5-phosphate phosphatase
   H2O + D-ribofuranose 5-phosphate(2-) => phosphate + D-ribofuranose  (periplasm)
   Genes: ODIAKINP_04302 or ODIAKINP_03789

183. Uridine hydrolase, EC 3.2.2.3
   H2O + uridine => D-ribofuranose + uracil  (cytosol)
   Genes: ODIAKINP_01840 or ODIAKINP_03520 or ODIAKINP_04118

184. galactarate dehydratase, EC 4.2.1.42
   galactarate(2-) => 5-dehydro-4-deoxy-D-glucarate(2-) + H2O  (cytosol)
   Genes: ODIAKINP_00658

185. glycerol 2-phosphate phosphatase (periplasmic), EC 3.1.3.19
   glycerol 2-phosphate(2-) + H2O => glycerol + phosphate  (periplasm)
   Genes: ODIAKINP_04302 or ODIAKINP_03789

186. UDPglucose pyrophosphohydrolase, EC 3.6.1.45, 3.6.1.8, 3.6.1.9
   H2O + UDP-alpha-D-glucose(2-) => D-glucopyranose 1-phosphate(2-) + 2 hydron + uridine 5'-monophosphate(2-)  (periplasm)
   Genes: ODIAKINP_03693

187. galactonate dehydratase, EC 4.2.1.140, 4.2.1.6
   D-galactonate => 2-dehydro-3-deoxy-D-galactonate + H2O  (cytosol)
   Genes: ODIAKINP_00011

188. 2-deoxyglucose-6-phosphatase, EC 3.1.3.68
   2-deoxy-D-glucopyranose 6-phosphate(2-) + H2O => 2-deoxy-D-glucopyranose + phosphate  (cytosol)
   Genes: ODIAKINP_04859 or ODIAKINP_02349 or ODIAKINP_01705 or ODIAKINP_03726

189. 6-phospho-beta-glucosidase
   6-phosphonato-beta-D-glucosyl-(1->4)-D-glucose(2-) + H2O => D-glucopyranose 6-phosphate(2-) + D-glucopyranose  (cytosol)
   Genes: ODIAKINP_02342 or ODIAKINP_01215

190. D(-)-tartrate dehydratase, EC 4.2.1.81
   D-tartrate(2-) => H2O + oxaloacetate(2-)  (cytosol)
   Genes: ODIAKINP_04370

191. cyclic bis(3->5')diguanylate phosphodiesterase
   c-di-GMP(2-) + H2O => pGpG(3-) + hydron  (cytosol)
   Genes: ODIAKINP_01464 or ODIAKINP_02612 or ODIAKINP_00269 or ODIAKINP_02832 or ODIAKINP_03849

192. Phosphogluconate phosphatase
   6-phosphonatooxy-D-gluconate + H2O => D-gluconate + phosphate  (cytosol)
   Genes: ODIAKINP_04970 or ODIAKINP_01241

193. glycerol-2-phosphate phosphatase, EC 3.1.3.19
   glycerol 2-phosphate(2-) + H2O => glycerol + phosphate  (cytosol)
   Genes: ODIAKINP_01380

194. 2-hydroxyethyldisulfide reductase
   2,2'-dithiodiethanol + 2 glutathionate(1-) => glutathione disulfide(2-) + 2 mercaptoethanol  (cytosol)
   Genes: ODIAKINP_00858 or ODIAKINP_01696

195. phenylhydantoinase
   D-5-phenylhydantoin + H2O => N-carbamoyl-D-phenylglycine  (cytosol)
   Genes: ODIAKINP_01029

196. chito-oligosaccharide mono-deacetylase
   diacetylchitobiose-6'-phosphate(2-) + H2O => acetate + N'-monoacetylchitobiose-6'-phosphate(1-)  (cytosol)
   Genes: ODIAKINP_02343

197. monoacetylchitobiose-6-phosphate hydrolase
   H2O + N'-monoacetylchitobiose-6'-phosphate(1-) => N-acetyl-D-glucosamine 6-phosphate(2-) + 2-ammonio-2-deoxy-D-glucopyranose  (cytosol)
   Genes: ODIAKINP_02342

198. erythrose-4-phosphate phosphatase
   D-erythrose 4-phosphate(2-) + H2O => D-erythrose + phosphate  (cytosol)
   Genes: ODIAKINP_03325 or ODIAKINP_01705 or ODIAKINP_01241 or ODIAKINP_04859 or ODIAKINP_02349

199. Ribulose-5-Phosphate Phosphatase
   H2O + D-ribulose 5-phosphate(2-) => phosphate + D-ribulose  (cytosol)
   Genes: ODIAKINP_01705

200. 3-phosphohydroxypyruvate phosphatase
   3-phosphonatooxypyruvate(3-) + H2O => 3-hydroxypyruvate + phosphate  (cytosol)
   Genes: ODIAKINP_02264

201. L-rhamnonate dehydratase
   L-rhamnonate <=> H2O + 2-dehydro-3-deoxy-L-rhamnonate  (cytosol)
   Genes: ODIAKINP_01751

202. sulfoquinovosidase
   H2O + 3-(alpha-D-6-sulfoquinovosyl)-sn-glycerol(1-) => glycerol + 6-sulfo-alpha-D-quinovose(1-)  (cytosol)
   Genes: ODIAKINP_04790

203. sulfoquinovose isomerase
   6-sulfo-alpha-D-quinovose(1-) => 6-deoxy-6-sulfo-D-fructofuranose(1-)  (cytosol)
   Genes: ODIAKINP_04787

204. D-fructose 1-phosphate phosphatase
   beta-D-fructofuranose 1-phosphate(2-) + H2O => beta-D-fructofuranose + phosphate  (cytosol)
   Genes: ODIAKINP_01241 or ODIAKINP_01705 or ODIAKINP_03325 or ODIAKINP_00006

205. 2-O-alpha-mannosyl-6-phosphate-D-glycerate hydrolase, EC 3.2.1.170
   H2O + 2-O-(6-phospho-alpha-D-mannosyl)-D-glycerate => D-glycerate + alpha-D-mannose 6-phosphate(2-)  (cytosol)
   Genes: GAP

206. fructoselysine 3-epimerase
   psicosyllysine(1+) <=> fructosyllysine(1+)  (cytosol)
   Genes: GAP

207. D-xylonate dehydratase
   D-xylonate <=> 2-dehydro-3-deoxy-D-arabinonate + H2O  (cytosol)
   Genes: GAP

208. hydroxyphenylacetyl-CoA thioesterase
   3,4-dihydroxyphenylacetyl-CoA(4-) + H2O => (3,4-dihydroxyphenyl)acetate + coenzyme A(4-) + hydron  (cytosol)
   Genes: GAP